Cardiolipin Biosynthesis CL(15:0/16:0/20:4(8Z,11Z,14Z,17Z)/20:4(8Z,11Z,14Z,17Z)) (SMP0097854, PW098877)

Organism: Drosophila melanogaster
Category: Metabolite Pathway / Metabolic

Summary:
Cardiolipin (CL) is an important component of the inner mitochondrial membrane where it constitutes about 20% of the total lipid composition. It is essential for the optimal function of numerous enzymes that are involved in mitochondrial energy metabolism (Wikipedia). Cardiolipin biosynthesis occurs mainly in the mitochondria, but there also exists an alternative synthesis route for CDP-diacylglycerol that takes place in the endoplasmic reticulum. This second route may supplement this pathway. All membrane-localized enzymes are coloured dark green in the image. First, dihydroxyacetone phosphate (or glycerone phosphate) from glycolysis is used by the cytosolic enzyme glycerol-3-phosphate dehydrogenase [NAD(+)] to synthesize sn-glycerol 3-phosphate. Second, the mitochondrial outer membrane enzyme glycerol-3-phosphate acyltransferase esterifies an acyl-group to the sn-1 position of sn-glycerol 3-phosphate to form 1-acyl-sn-glycerol 3-phosphate (lysophosphatidic acid or LPA). Third, the enzyme 1-acyl-sn-glycerol-3-phosphate acyltransferase converts LPA into phosphatidic acid (PA or 1,2-diacyl-sn-glycerol 3-phosphate) by esterifying an acyl-group to the sn-2 position of the glycerol backbone. PA is then transferred to the inner mitochondrial membrane to continue cardiolipin synthesis. Fourth, magnesium-dependent phosphatidate cytidylyltransferase catalyzes the conversion of PA into CDP-diacylglycerol. Fifth, CDP-diacylglycerol--glycerol-3-phosphate 3-phosphatidyltransferase synthesizes phosphatidylglycerophosphate (PGP). Sixth, phosphatidylglycerophosphatase and protein-tyrosine phosphatase dephosphorylates PGP to form phosphatidylglycerol (PG). Last, cardiolipin synthase catalyzes the synthesis of cardiolipin by transferring a phosphatidyl group from a second CDP-diacylglycerol to PG. It requires a divalent metal cation cofactor.

Steps:
1. NADH + Dihydroxyacetone phosphate + Hydrogen Ion => NAD + Glycerol 3-phosphate; enzyme: Glycerol-3-phosphate dehydrogenase [NAD(+)], cytoplasmic (Gpdh)
2. Pentadecanoyl-CoA + Glycerol 3-phosphate => Coenzyme A + LPA(15:0/0:0); enzyme: BcDNA.GH07066 (mino)
3. Palmityl-CoA + LPA(15:0/0:0) => Coenzyme A + PA(15:0/16:0); enzyme: 1-acyl-sn-glycerol-3-phosphate acyltransferase (Agpat1)
4. Transport: PA(15:0/16:0) [Mitochondrial Outer Membrane] => PA(15:0/16:0) [Mitochondrial Inner Membrane]
5. Cytidine triphosphate + PA(15:0/16:0) => CDP-DG(15:0/16:0) + Pyrophosphate; enzyme: Phosphatidate cytidylyltransferase (CdsA-RA); EC 2.7.7.41
6. CDP-DG(15:0/16:0) + Glycerol 3-phosphate => Cytidine monophosphate + PGP(15:0/16:0); enzyme: CDP-diacylglycerol--glycerol-3-phosphate 3-phosphatidyltransferase (PL D); EC 2.7.8.5
7. PGP(15:0/16:0) + Water => PG(15:0/16:0) + Phosphate; enzyme: Phosphatidylglycerophosphatase and protein-tyrosine phosphatase 1 (PTPMT1)
8. PG(15:0/16:0) + CDP-DG(20:4(8Z,11Z,14Z,17Z)/20:4(8Z,11Z,14Z,17Z)) => Cytidine monophosphate + CL(15:0/16:0/20:4(8Z,11Z,14Z,17Z)/20:4(8Z,11Z,14Z,17Z)); enzyme: Probable cardiolipin synthase (CMP-forming) (CLS)

Linked pathways:
Glycolysis via Dihydroxyacetone phosphate

Proteins:
Phosphatidate cytidylyltransferase (CdsA-RA, B6IDT4); BcDNA.GH07066 (mino, Q9Y137); 1-acyl-sn-glycerol-3-phosphate acyltransferase (Agpat1, Q9VYJ4); Glycerol-3-phosphate dehydrogenase [NAD(+)], cytoplasmic (Gpdh, Q9VML0); CDP-diacylglycerol--glycerol-3-phosphate 3-phosphatidyltransferase (PL D, Q9VE36); Phosphatidylglycerophosphatase and protein-tyrosine phosphatase 1 (PTPMT1, Q9VCI6); Probable cardiolipin synthase (CMP-forming) (CLS, Q9VBN4)

Metabolites:
CDP-DG(15:0/16:0); CDP-DG(20:4(8Z,11Z,14Z,17Z)/20:4(8Z,11Z,14Z,17Z)); CL(15:0/16:0/20:4(8Z,11Z,14Z,17Z)/20:4(8Z,11Z,14Z,17Z)); Coenzyme A; Cytidine monophosphate; Cytidine triphosphate; Dihydroxyacetone phosphate; Glycerol 3-phosphate; Hydrogen Ion; LPA(15:0/0:0); NAD; NADH; PA(15:0/16:0); PG(15:0/16:0); PGP(15:0/16:0); Palmityl-CoA; Pentadecanoyl-CoA; Phosphate; Pyrophosphate; Water

References:
PMID 21676256, PMID 22409430, PMID 21985965, PMID 10731132, PMID 12537568, PMID 12537572